One subsystem of Path2Models BMID000000142427, a genome-scale metabolic model of Azotobacter vinelandii CA: 2 reactions and 2 genes.
The model assigns no subsystems; reactions are grouped by the KEGG pathway of their KEGG reaction, so a group may be only a fragment of its pathway. Arrows are two-way because the pipeline did not curate directions.

- 3-Hydroxy-2,6-dimethyl-5-methylene-heptanoyl-CoA <-> trans-2-Methyl-5-isopropylhexa-2,5-dienoyl-CoA + H2O in the intracellular. trans-2-Methyl-5-isopropylhexa-2,5-dienoyl-CoA hydro-lyase (EC 4.2.1.17), encoded by AvCA_10710 or AvCA_14440.
- 3-Hydroxy-2,6-dimethyl-5-methylene-heptanoyl-CoA <-> cis-2-Methyl-5-isopropylhexa-2,5-dienoyl-CoA + H2O in the intracellular. cis-2-Methyl-5-isopropylhexa-2,5-dienoyl-CoA hydro-lyase (EC 4.2.1.17), encoded by AvCA_10710 or AvCA_14440.

Subsystem: Limonene and pinene degradation